One subsystem of 2020964.0 (lanl/friendlyNets), a genome-scale metabolic model of Bifidobacterium margollesii: 10 reactions and 7 genes.
The model file names no subsystems; reactions are grouped by the subsystem or pathway that their identifiers have in BiGG, VMH, KEGG or MetaCyc, so a group may be only a fragment of its pathway.

1. N-Acetyl-D-glucosamine-6-phosphate amidohydrolase, EC 3.5.1.25
   N-Acetyl-D-glucosamine 6-phosphate + H2O <-> Acetate + D-Glucosamine phosphate  (cytosol)
   Genes: WP_101616353.1

2. D-glucosamine-6-phosphate aminohydrolase (ketol isomerizing), EC 3.5.99.6
   H2O + D-Glucosamine phosphate -> NH3 + D-fructose-6-phosphate  (cytosol)
   Genes: WP_101616352.1

3. D-Glucosamine 1-phosphate 1,6-phosphomutase, EC 5.4.2.10
   D-Glucosamine1-phosphate <-> D-Glucosamine phosphate  (cytosol)
   Genes: WP_101616798.1

4. UDP-N-acetylmuramate:NADP+ oxidoreductase, EC 1.1.1.158, 1.3.1.98
   NADP + UDP-MurNAc <-> UDP-N-acetylglucosamine enolpyruvate + NADPH + H+  (cytosol)
   Genes: WP_101614581.1

5. Acetyl-CoA:D-glucosamine-1-phosphate N-acetyltransferase, EC 2.3.1.157
   D-Glucosamine1-phosphate + Acetyl-CoA -> N-Acetyl-D-glucosamine1-phosphate + CoA + H+  (cytosol)
   Genes: WP_101615341.1 and WP_101615341.1

6. UTP:N-acetyl-alpha-D-glucosamine-1-phosphate uridylyltransferase, EC 2.7.7.23
   UTP + N-Acetyl-D-glucosamine1-phosphate -> PPi + UDP-N-acetylglucosamine  (cytosol)
   Genes: WP_101615341.1 and WP_101615341.1

7. Phosphoenolpyruvate:UDP-N-acetyl-D-glucosamine 1-carboxyvinyl-transferase, EC 2.5.1.7
   UDP-N-acetylglucosamine + Phosphoenolpyruvate -> Phosphate + UDP-N-acetylglucosamine enolpyruvate  (cytosol)
   Genes: WP_101614767.1

8. UDP-N-acetyl-D-glucosamine 4-epimerase, EC 5.1.3.2, 5.1.3.7
   UDP-N-acetylglucosamine -> UDP-N-acetyl-D-galactosamine  (cytosol)

9. UDP-N-acetyl-D-glucosamine 2-epimerase, EC 5.1.3.14
   UDP-N-acetylglucosamine -> UDP-N-acetyl-D-mannosamine  (cytosol)

10. N-acetyl-D-glucosamine 2-epimerase, EC 2.7.1.59, 5.1.3.8
   N-Acetyl-D-glucosamine <-> N-Acetyl-D-mannosamine  (cytosol)
   Genes: WP_101615977.1

Genes: WP_101616353.1, WP_101616352.1, WP_101614581.1, WP_101614767.1, WP_101615341.1, WP_101615977.1, WP_101616798.1

Subsystem: Amino sugar and nucleotide sugar metabolism